type I lipoteichoic acid biosynthesis (S. aureus) in Thalassiosira pseudonana
Subsystem of phaeogem Thalassiosira pseudonana, a genome-scale metabolic model of Thalassiosira pseudonana. It holds 5 reactions and 22 genes.

1. diacylglycerol kinase
   ATP + a 1,2-diacyl-sn-glycerol => H+ + a phosphatidate + ADP  (cytosol)
   Genes: (THAPSDRAFT_15977) or (THAPSDRAFT_30833) or (THAPSDRAFT_260816) or (THAPSDRAFT_22900)

2. phosphatidate cytidylyltransferase
   CTP + a phosphatidate + H+ => a CDP-diacylglycerol + diphosphate  (cytosol)
   Genes: (THAPSDRAFT_19058) or (THAPSDRAFT_14364) or (THAPSDRAFT_30747) or (THAPSDRAFT_22177) or (THAPSDRAFT_42226) or (THAPSDRAFT_263499) or (THAPSDRAFT_19058 and THAPSDRAFT_14364) or (THAPSDRAFT_30747 and THAPSDRAFT_263499)

3. 3-phosphatidyl-1'-glycerol-3'-phosphate synthase
   a CDP-diacylglycerol + sn-glycerol 3-phosphate => CMP + a phosphatidylglycerophosphate + H+  (cytosol)
   Genes: (THAPSDRAFT_37097) or (THAPSDRAFT_262734) or (THAPSDRAFT_260941)

4. PGP phosphatase
   a phosphatidylglycerophosphate + H2O => a phosphatidylglycerol + phosphate  (cytosol)
   Genes: (THAPS_38164) or (THAPSDRAFT_4452) or (THAPSDRAFT_268574)

5. UTP:alpha-D-glucose-1-phosphate uridylyltransferase
   UTP + α-D-glucopyranose 1-phosphate + H+ <=> UDP-α-D-glucose + diphosphate  (cytosol)
   Genes: (THAPSDRAFT_36631) or (THAPSDRAFT_42326) or (THAPSDRAFT_270348) or (THAPSDRAFT_262059) or (THAPSDRAFT_13482) or (THAPSDRAFT_268621)